Gut microbiome atlas model msp_1033: Exchange and demand reactions
Organism: [Clostridium] sp. CAG:273 (metagenomic species pangenome msp_1033)
124 reactions.

Boundary reactions, boundary, both ways: Cl-; Cu2+; Mg; Ca2+; H2O; Fe2+; fe3; L-Alanine; L-Arginine; L-Asparagine; L-Aspartate; L-Cysteine; L-Glutamate; L-Glutamine; L-Histidine; L-Isoleucine; L-Leucine; L-Lysine; L-Methionine; L-Phenylalanine; L-Threonine; L-Tryptophan; L-Tyrosine; L-Valine; Glycine; L-Proline; Mn2+; Co2+; Folate; H+; Zn2+; L-Serine.

Boundary reactions, boundary, closed by default: Sulfate; NH3; Nitrite; O2; H2S; Amylotriose; BIOT; Cytidine; Cytosine; D-Alanine; Deoxyguanosine; Deoxyinosine; Deoxyuridine; D-Serine; Glycerol; GSH; Guanine; Homocysteine; L-Inositol; Ornithine; PPi; XAN; (R)-3-Hydroxybutanoate; 5'-Deoxyadenosine; Cys-Gly; Glycolaldehyde; Maltohexaose; Methanol; N-Acetyl-D-glucosamine; Putrescine; Sorbitol; Spermidine; Taurine; Thiamin; Oxidized glutathione; Adenine; Nicotinamide; 4-Hydroxybenzoate; D-Glutamate; Siroheme; Menaquinone 7; 2-Demethylmenaquinone 8; Menaquinone 8; Ubiquinone-8; Neu5Ac; Nicotinamide ribonucleotide; 1,2-Diacyl-sn-glycerol dioctadecanoyl; L-Fucose; Arabinan; Amylose; Melitose; H2O2; NO; Sulfite.

Boundary reactions, boundary, leaves the system: Biomass; D-Lactate; Ethanol; Formate; L-Lactate; Propionate; CO2; Acetate; Succinate; Acetaldehyde; Choline; Acetoacetate; Fumarate; Isovaleric acid.

Boundary reactions, boundary, enters the system: Phosphate; D-Glucose; Adenosine; AMP; Deoxyadenosine; Deoxycytidine; D-Ribose; Heme; HYXN; Inosine; LACT; L-Arabinose; Maltose; Niacin; Pyridoxal; Riboflavin; Sucrose; Thymidine; Uracil; Uridine; PAN; D-Fructose; beta D-Galactose; Starch.